A KEGG organism pathway
Organism: Halalkalibacter krulwichiae (Prokaryotes > Bacteria > Bacilli > Halalkalibacter) (part 7 of 8)
Derived from the reference map by orthology, which does not show that the pathway is active here.

Further reactions:
  UMP <=> Uracil. UMP + Diphosphate <=> Uracil + 5-Phospho-alpha-D-ribose 1-diphosphate (R00966, EC 2.4.2.9). Catalysed by uracil phosphoribosyltransferase: upp (BkAM31D_24430); pyrimidine operon attenuation protein / uracil phosphoribosyltransferase: pyrR (BkAM31D_15130).
  UMP <=> Uridine. UTP + Uridine <=> UDP + UMP (R00967). Catalysed by uridine kinase: udk.
  UMP <=> Uridine. GTP + Uridine <=> GDP + UMP (R00968, EC 2.7.1.48). Catalysed by uridine kinase: udk.
  UMP <=> Uridine. ITP + Uridine <=> IDP + UMP (R00970). Catalysed by uridine kinase: udk.
  UMP <=> Uridine. dGTP + Uridine <=> dGDP + UMP (R01880). Catalysed by uridine kinase: udk.
  UMP <=> Uridine. dTTP + Uridine <=> dTDP + UMP (R02097). Catalysed by uridine kinase: udk.
  UMP <=> Uridine. dCTP + Uridine <=> dCDP + UMP (R02327). Catalysed by uridine kinase: udk.
  UMP <=> Uridine. dUTP + Uridine <=> dUDP + UMP (R02332). Catalysed by uridine kinase: udk.
  Thiamin diphosphate <=> Thiamin monophosphate. Thiamin diphosphate + H2O <=> Thiamin monophosphate + Orthophosphate (R00615, EC 3.6.1.-). Catalysed by ribosome biogenesis GTPase / thiamine phosphate phosphatase: rsgA.
  Thiamin diphosphate <=> Thiamin triphosphate. Thiamin diphosphate + ADP <=> Thiamin triphosphate + AMP (R11319, EC 2.7.4.3). Catalysed by adenylate kinase: adk.
  Inositol 1-phosphate <=> myo-Inositol. Inositol 1-phosphate + H2O <=> myo-Inositol + Orthophosphate (R01185, EC 3.1.3.25). Catalysed by myo-inositol-1(or 4)-monophosphatase: suhB.
  2,4,6/3,5-Pentahydroxycyclohexanone <=> 3D-3,5/4-Trihydroxycyclohexane-1,2-dione. 2,4,6/3,5-Pentahydroxycyclohexanone <=> 3D-3,5/4-Trihydroxycyclohexane-1,2-dione + H2O (R02782, EC 4.2.1.44). Catalysed by inosose dehydratase: iolE (BkAM31D_16265).
  Menaquinone <=> Menaquinol. Menaquinone + H+ + NADH <=> Menaquinol + NAD+ (R02964, EC 1.6.5.2). Catalysed by NAD(P)H dehydrogenase (quinone): BkAM31D_01075, BkAM31D_08300, pnpB (BkAM31D_20425); NAD(P)H dehydrogenase (quinone): qorB (BkAM31D_08185).
  2-Polyprenyl-6-methoxy-1,4-benzoquinone <=> 2-Polyprenyl-3-methyl-6-methoxy-1,4-benzoquinone. 2-Polyprenyl-6-methoxy-1,4-benzoquinone + S-Adenosyl-L-methionine <=> 2-Polyprenyl-3-methyl-6-methoxy-1,4-benzoquinone + S-Adenosyl-L-homocysteine (R08774). Catalysed by demethylmenaquinone methyltransferase / 2-methoxy-6-polyprenyl-1,4-benzoquinol methylase: ubiE.
  Links Ubiquinol and Ubiquinone. 2 Ubiquinol + Oxygen + 4 H+ <=> 2 Ubiquinone + 2 H2O + 4 H+ (R11325, EC 7.1.1.7). Catalysed by cytochrome bd ubiquinol oxidase subunit I: ythA_1 (BkAM31D_03085), ythA_2 (BkAM31D_03425); cytochrome bd ubiquinol oxidase subunit II: ythB_1 (BkAM31D_03090), ythB_2 (BkAM31D_03420).
  Carboxynorspermidine <=> Norspermidine. Carboxynorspermidine <=> Norspermidine + CO2 (R09082, EC 4.1.1.96). Catalysed by carboxynorspermidine decarboxylase: nspC (BkAM31D_09155).
  meso-2,6-Diaminoheptanedioate <=> UDP-N-acetylmuramoyl-L-alanyl-gamma-D-glutamyl-meso-2,6-diaminopimelate. ATP + UDP-N-acetylmuramoyl-L-alanyl-D-glutamate + meso-2,6-Diaminoheptanedioate <=> ADP + Orthophosphate + UDP-N-acetylmuramoyl-L-alanyl-gamma-D-glutamyl-meso-2,6-diaminopimelate (R02788, EC 6.3.2.13). Catalysed by UDP-N-acetylmuramoyl-L-alanyl-D-glutamate--2,6-diaminopimelate ligase: murE_1 (BkAM31D_13975), murE_2 (BkAM31D_15275).
  UDP-N-acetylmuramoyl-L-alanyl-gamma-D-glutamyl-meso-2,6-diaminopimelate <=> UDP-N-acetylmuramoyl-L-alanyl-D-glutamyl-6-carboxy-L-lysyl-D-alanyl-D-alanine. ATP + UDP-N-acetylmuramoyl-L-alanyl-gamma-D-glutamyl-meso-2,6-diaminopimelate + D-Alanyl-D-alanine <=> ADP + Orthophosphate + UDP-N-acetylmuramoyl-L-alanyl-D-glutamyl-6-carboxy-L-lysyl-D-alanyl-D-alanine (R04617, EC 6.3.2.10). Catalysed by UDP-N-acetylmuramoyl-tripeptide--D-alanyl-D-alanine ligase: murF (BkAM31D_01730).
  UDP-N-acetylmuramoyl-L-alanyl-D-glutamyl-6-carboxy-L-lysyl-D-alanyl-D-alanine <=> Undecaprenyl-diphospho-N-acetylmuramoyl-L-alanyl-D-glutamyl-meso-2,6-diaminopimeloyl-D-alanyl-D-alanine. UDP-N-acetylmuramoyl-L-alanyl-D-glutamyl-6-carboxy-L-lysyl-D-alanyl-D-alanine + di-trans,poly-cis-Undecaprenyl phosphate <=> UMP + Undecaprenyl-diphospho-N-acetylmuramoyl-L-alanyl-D-glutamyl-meso-2,6-diaminopimeloyl-D-alanyl-D-alanine (R05630, EC 2.7.8.13). Catalysed by phospho-N-acetylmuramoyl-pentapeptide-transferase: mraY (BkAM31D_15270).
  Undecaprenyl-diphospho-N-acetylmuramoyl-L-alanyl-D-glutamyl-meso-2,6-diaminopimeloyl-D-alanyl-D-alanine <=> Undecaprenyl-diphospho-N-acetylmuramoyl-(N-acetylglucosamine)-L-alanyl-D-glutamyl-meso-2,6-diaminopimeloyl-D-alanyl-D-alanine. Undecaprenyl-diphospho-N-acetylmuramoyl-L-alanyl-D-glutamyl-meso-2,6-diaminopimeloyl-D-alanyl-D-alanine + UDP-N-acetyl-alpha-D-glucosamine <=> Undecaprenyl-diphospho-N-acetylmuramoyl-(N-acetylglucosamine)-L-alanyl-D-glutamyl-meso-2,6-diaminopimeloyl-D-alanyl-D-alanine + UDP (R05032, EC 2.4.1.227). Catalysed by UDP-N-acetylglucosamine--N-acetylmuramyl-(pentapeptide) pyrophosphoryl-undecaprenol N-acetylglucosamine transferase: murG (BkAM31D_15250).
  Sucrose <=> D-Glucose + D-Fructose. Sucrose + H2O <=> D-Fructose + D-Glucose (R00801, EC 3.2.1.10, 3.2.1.20, 3.2.1.26). Catalysed by oligo-1,6-glucosidase: malL_2; alpha-glucosidase: malL_1 (BkAM31D_02590), malL_3 (BkAM31D_15975); beta-fructofuranosidase: sacA_1 (BkAM31D_09530), sacA_2 (BkAM31D_09570).
  D-Glucose <=> Sucrose. D-Glucose + Levan <=> Sucrose + Levan (R05140, EC 2.4.1.10). Catalysed by levansucrase: sacC_2 (BkAM31D_09515), sacB_1 (BkAM31D_09520), sacB_2 (BkAM31D_09525).
  alpha,alpha'-Trehalose 6-phosphate <=> D-Glucose. H2O + alpha,alpha'-Trehalose 6-phosphate <=> D-Glucose + D-Glucose 6-phosphate (R00837, EC 3.2.1.93). Catalysed by trehalose-6-phosphate hydrolase: treA_2 (BkAM31D_03275).
  Cellobiose <=> D-Glucose. Cellobiose + H2O <=> 2 D-Glucose (R00306, EC 3.2.1.21). Catalysed by beta-glucosidase: bglX.
  Cellodextrin <=> Cellobiose. Cellodextrin + (n-2) H2O <=> (n-2) D-Glucose + Cellobiose (R02887, EC 3.2.1.21). Catalysed by beta-glucosidase: bglX.
  beta-D-Glucoside <=> D-Glucose. beta-D-Glucoside + H2O <=> D-Glucose + ROH (R03527, EC 3.2.1.21). Catalysed by beta-glucosidase: bglX.
  D-Glucuronolactone <=> D-Glucarate. D-Glucuronolactone + NAD+ + 2 H2O <=> D-Glucarate + NADH + H+ (R02957, EC 1.2.1.3). Catalysed by aldehyde dehydrogenase (NAD+): gbsA_2.
  2,5-Dioxopentanoate <=> 2-Oxoglutarate. 2,5-Dioxopentanoate + NAD+ + H2O <=> 2-Oxoglutarate + NADH + H+ (R11768, EC 1.2.1.-). Catalysed by alpha-ketoglutaric semialdehyde dehydrogenase: aldHT (BkAM31D_01615).
  O-Succinyl-L-homoserine <=> 2-Oxobutanoate. O-Succinyl-L-homoserine + H2O <=> 2-Oxobutanoate + Succinate + Ammonia (R00999, EC 2.5.1.48). Catalysed by cystathionine gamma-synthase: metI, mccB.
  O-Succinyl-L-homoserine <=> L-Homocysteine. O-Succinyl-L-homoserine + Hydrogen sulfide <=> L-Homocysteine + Succinate (R01288, EC 2.5.1.48). Catalysed by cystathionine gamma-synthase: metI, mccB.
  Indole-3-acetaldehyde <=> Indole-3-acetate. Indole-3-acetaldehyde + NAD+ + H2O <=> Indole-3-acetate + NADH + H+ (R02678, EC 1.2.1.3). Catalysed by aldehyde dehydrogenase (NAD+): gbsA_2.
  (Indol-3-yl)acetamide <=> Indole-3-acetate. (Indol-3-yl)acetamide + H2O <=> Indole-3-acetate + Ammonia (R03096, EC 3.5.1.4). Catalysed by amidase: gatA_3, gatA_4.
  4-Hydroxybenzoyl-CoA <=> 4-Hydroxybenzoate. 4-Hydroxybenzoyl-CoA + H2O <=> 4-Hydroxybenzoate + CoA (R01301, EC 3.1.2.23). Catalysed by 4-hydroxybenzoyl-CoA thioesterase: BkAM31D_23375.
  L-Formylkynurenine <=> Formylanthranilate. L-Formylkynurenine + H2O <=> Formylanthranilate + L-Alanine (R03936, EC 3.7.1.3). Catalysed by kynureninase: kynU.
  Formylanthranilate <=> Anthranilate. Formylanthranilate + H2O <=> Formate + Anthranilate (R00988, EC 3.5.1.9). Catalysed by arylformamidase: kynB_3.
  Anthranilate <=> L-Kynurenine. L-Kynurenine + H2O <=> Anthranilate + L-Alanine (R00987, EC 3.7.1.3). Catalysed by kynureninase: kynU.
  3-Hydroxyanthranilate <=> Cinnavalininate. 2 3-Hydroxyanthranilate + 4 Oxygen <=> Cinnavalininate + 2 Superoxide + 2 Hydrogen peroxide + 2 H+ (R02670, EC 1.11.1.21, 1.11.1.6). Catalysed by catalase: katA (BkAM31D_22315); catalase-peroxidase: katG.
  Nicotinate D-ribonucleotide <=> Nicotinate. Nicotinate D-ribonucleotide + Diphosphate + ADP + Orthophosphate <=> Nicotinate + 5-Phospho-alpha-D-ribose 1-diphosphate + ATP + H2O + H+ (R01724, EC 6.3.4.21). Catalysed by nicotinate phosphoribosyltransferase: pncB2_1 (BkAM31D_07005), pncB2_2 (BkAM31D_18985).
  Nicotinate D-ribonucleotide <=> Nicotinate D-ribonucleoside. Nicotinate D-ribonucleotide + H2O <=> Nicotinate D-ribonucleoside + Orthophosphate (R03346, EC 3.1.3.5). Catalysed by 5'-nucleotidase: yfkN, yhcR.
  Nicotinate D-ribonucleoside <=> Nicotinate. Nicotinate D-ribonucleoside + Orthophosphate <=> Nicotinate + alpha-D-Ribose 1-phosphate + H+ (R02295, EC 2.4.2.1). Catalysed by purine-nucleoside phosphorylase: punA_1, punA_2; purine-nucleoside phosphorylase: deoD.
  NAD+ <=> NADP+. ATP + NAD+ <=> ADP + NADP+ (R00104, EC 2.7.1.23). Catalysed by NAD+ kinase: ppnK (BkAM31D_17285), ppnK1 (BkAM31D_18850).
  NAD+ <=> Nicotinamide. NAD+ + Histone N6-acetyl-L-lysine + H2O <=> Nicotinamide + Histone-L-lysine + O-Acetyl-ADP-ribose + H+ (R10633, EC 2.3.1.286). Catalysed by NAD-dependent protein deacetylase/lipoamidase: cobB_1 (BkAM31D_06960).
  NAD+ <=> Nicotinamide. NAD+ + Protein N6-acetyl-L-lysine + H2O <=> Nicotinamide + Protein lysine + O-Acetyl-ADP-ribose + H+ (R10634, EC 2.3.1.286). Catalysed by NAD-dependent protein deacetylase/lipoamidase: cobB_1.
  dGDP <=> dGTP. dGTP + Pyruvate <=> dGDP + Phosphoenolpyruvate (R01858, EC 2.7.1.40). Catalysed by pyruvate kinase: pyk.
  dGDP <=> dGMP. ATP + dGMP <=> ADP + dGDP (R02090, EC 2.7.4.8). Catalysed by guanylate kinase: gmk.
  dCDP <=> dCMP. ATP + dCMP <=> ADP + dCDP (R01665, EC 2.7.4.25). Catalysed by CMP/dCMP kinase: cmk_2.
  4-Methyl-2-oxopentanoate <=> L-Leucine. L-Leucine + H2O + NAD+ <=> 4-Methyl-2-oxopentanoate + Ammonia + NADH + H+ (R01088, EC 1.4.1.9). Catalysed by leucine dehydrogenase: ldh.
  Links Enzyme N6-(lipoyl)lysine + 4-Methyl-2-oxopentanoate and [Dihydrolipoyllysine-residue (2-methylpropanoyl)transferase] S-(3-methylbutanoyl)dihydrolipoyllysine. 4-Methyl-2-oxopentanoate + Enzyme N6-(lipoyl)lysine <=> [Dihydrolipoyllysine-residue (2-methylpropanoyl)transferase] S-(3-methylbutanoyl)dihydrolipoyllysine + CO2 (R01702, EC 1.2.4.4). Catalysed by 2-oxoisovalerate dehydrogenase E1 component subunit alpha: bfmBAA; 2-oxoisovalerate dehydrogenase E1 component subunit beta: bfmBAB_2.
  L-Alanine <=> Pyruvate. L-Alanine + NAD+ + H2O <=> Pyruvate + Ammonia + NADH + H+ (R00396, EC 1.4.1.1). Catalysed by alanine dehydrogenase: ald_2 (BkAM31D_25020).
  L-Alanine <=> D-Alanine (R00401, EC 5.1.1.1). Catalysed by alanine racemase: alr_1 (BkAM31D_01305), alr_2 (BkAM31D_25025).
  2,3-Dihydroxytoluene <=> 2-Hydroxy-6-keto-2,4-heptadienoate. 2,3-Dihydroxytoluene + Oxygen <=> 2-Hydroxy-6-keto-2,4-heptadienoate (R04089, EC 1.13.11.2). Catalysed by catechol 2,3-dioxygenase: catE.
  Formyl-CoA + Oxalate <=> Oxalyl-CoA + Formate. Formyl-CoA + Oxalate <=> Formate + Oxalyl-CoA (R07290, EC 2.8.3.16). Catalysed by formyl-CoA transferase: frc_1 (BkAM31D_08580).
  L-Citrulline <=> L-Arginine. L-Arginine + H2O <=> L-Citrulline + Ammonia (R00552, EC 3.5.3.6). Catalysed by arginine deiminase: BkAM31D_22160.
  N(omega)-Hydroxyarginine <=> Nitric oxide. 2 N(omega)-Hydroxyarginine + Reduced flavodoxin + 2 Oxygen <=> 2 L-Citrulline + 2 Nitric oxide + Oxidized flavodoxin + 2 H2O (R11713, EC 1.14.14.47). Catalysed by nitric-oxide synthase, bacterial: nos (BkAM31D_03290).
  4-Guanidinobutanamide <=> 4-Guanidinobutanoate. 4-Guanidinobutanamide + H2O <=> 4-Guanidinobutanoate + Ammonia (R03180, EC 3.5.1.4). Catalysed by amidase: gatA_3, gatA_4.
  D-Arginine <=> 5-Guanidino-2-oxopentanoate. D-Arginine + 2-Oxo acid <=> 5-Guanidino-2-oxopentanoate + D-Amino acid (R02924, EC 2.6.1.21). Catalysed by D-alanine transaminase: dat_2.
  L-Arginine <=> N(omega)-Hydroxyarginine. 2 L-Arginine + 2 Reduced flavodoxin + 2 Oxygen <=> 2 N(omega)-Hydroxyarginine + 2 Oxidized flavodoxin + 2 H2O (R11712, EC 1.14.14.47). Catalysed by nitric-oxide synthase, bacterial: nos.
  L-Citrulline <=> L-Arginine. 2 L-Arginine + 3 Reduced flavodoxin + 4 Oxygen <=> 2 L-Citrulline + 2 Nitric oxide + 3 Oxidized flavodoxin + 4 H2O (R11711, EC 1.14.14.47). Catalysed by nitric-oxide synthase, bacterial: nos.
  Indole <=> L-Tryptophan. L-Serine + Indole <=> L-Tryptophan + H2O (R00674, EC 4.2.1.20). Catalysed by tryptophan synthase alpha chain: trpA; tryptophan synthase beta chain: trpB.
  D-Gluconic acid <=> 6-Phospho-D-gluconate. ATP + D-Gluconic acid <=> ADP + 6-Phospho-D-gluconate (R01737, EC 2.7.1.12). Catalysed by gluconokinase: xylB_1 (BkAM31D_16125).
  2-Dehydro-3-deoxy-D-gluconate <=> (4S)-4,6-Dihydroxy-2,5-dioxohexanoate. 2-Dehydro-3-deoxy-D-gluconate + NAD+ <=> (4S)-4,6-Dihydroxy-2,5-dioxohexanoate + NADH + H+ (R01542, EC 1.1.1.127). Catalysed by 2-dehydro-3-deoxy-D-gluconate 5-dehydrogenase: kduD_1 (BkAM31D_06460).
  O-Phospho-L-serine <=> L-Cysteine. O-Phospho-L-serine + Hydrogen sulfide <=> L-Cysteine + Orthophosphate (R07274, EC 2.5.1.47). Catalysed by cysteine synthase: cysK_1, cysK_2.
  Thiamine <=> 5-(2-Hydroxyethyl)-4-methylthiazole + 4-Amino-5-hydroxymethyl-2-methylpyrimidine. Thiamine + H2O <=> 4-Amino-5-hydroxymethyl-2-methylpyrimidine + 5-(2-Hydroxyethyl)-4-methylthiazole + H+ (R02133, EC 3.5.99.2). Catalysed by thiaminase (transcriptional activator TenA): tenA (BkAM31D_11685).
  N-Formyl-4-amino-5-aminomethyl-2-methylpyrimidine <=> 4-Amino-5-aminomethyl-2-methylpyrimidine. N-Formyl-4-amino-5-aminomethyl-2-methylpyrimidine + H2O <=> 4-Amino-5-aminomethyl-2-methylpyrimidine + Formate (R11313, EC 3.5.1.-). Catalysed by formylaminopyrimidine deformylase: BkAM31D_11675.
  4-Amino-5-aminomethyl-2-methylpyrimidine <=> 4-Amino-5-hydroxymethyl-2-methylpyrimidine. 4-Amino-5-aminomethyl-2-methylpyrimidine + H2O <=> 4-Amino-5-hydroxymethyl-2-methylpyrimidine + Ammonia (R09993, EC 3.5.99.2). Catalysed by thiaminase (transcriptional activator TenA): tenA.
  Tryptamine <=> Indole-3-acetaldehyde. Tryptamine + H2O + Oxygen <=> Indole-3-acetaldehyde + Ammonia + Hydrogen peroxide (R02173, EC 1.4.3.4). Catalysed by monoamine oxidase: puo.
  Thymine <=> Thymidine. Thymidine + Orthophosphate <=> Thymine + 2-Deoxy-D-ribose 1-phosphate (R01570, EC 2.4.2.2). Catalysed by pyrimidine-nucleoside phosphorylase: pdp_1, pdp_2.
  Thymidine <=> dTMP. ATP + Thymidine <=> ADP + dTMP (R01567, EC 2.7.1.21). Catalysed by thymidine kinase: tdk (BkAM31D_24585).
  dTTP <=> dTMP. dTTP + H2O <=> dTMP + Diphosphate (R11323, EC 3.6.1.-). Catalysed by nucleoside triphosphate pyrophosphatase: maf.
  Thymidine <=> dTMP. dTMP + H2O <=> Thymidine + Orthophosphate (R01569, EC 3.1.3.5). Catalysed by 5'-nucleotidase: yfkN, yhcR.
  7,8-Diaminononanoate <=> 8-Amino-7-(carboxyamino)nonanoate. 7,8-Diaminononanoate + CO2 <=> 8-Amino-7-(carboxyamino)nonanoate (R12933, EC 6.3.3.3). Catalysed by dethiobiotin synthetase: bioD1.
  3-Hydroxypimeloyl-CoA <=> 3-Oxopimeloyl-CoA. 3-Hydroxypimeloyl-CoA + NAD+ <=> 3-Oxopimeloyl-CoA + NADH + H+ (R05305, EC 1.1.1.35). Catalysed by 3-hydroxyacyl-CoA dehydrogenase: fadN.
  3-Oxopimeloyl-CoA <=> Glutaryl-CoA. 3-Oxopimeloyl-CoA + CoA <=> Glutaryl-CoA + Acetyl-CoA (R05586, EC 2.3.1.16). Catalysed by acetyl-CoA acyltransferase: fadA.
  Biotin <=> Biotinyl-5'-AMP. ATP + Biotin <=> Diphosphate + Biotinyl-5'-AMP (R01074, EC 6.3.4.15). Catalysed by BirA family transcriptional regulator, biotin operon repressor / biotin---[acetyl-CoA-carboxylase] ligase: birA (BkAM31D_11145).
  Biotinyl-5'-AMP <=> Holo-[carboxylase]. Biotinyl-5'-AMP + Apo-[carboxylase] <=> AMP + Holo-[carboxylase] (R05145, EC 6.3.4.15). Catalysed by BirA family transcriptional regulator, biotin operon repressor / biotin---[acetyl-CoA-carboxylase] ligase: birA.
  Allantoate <=> (S)-Ureidoglycine. Allantoate + H2O <=> (S)-Ureidoglycine + Ammonia + CO2 (R02423, EC 3.5.3.9). Catalysed by allantoate deiminase: amaB.
  Urea <=> HCO3-. Urea + 2 H2O <=> HCO3- + 2 Ammonia (R13420, EC 3.5.1.5). Catalysed by urease subunit alpha: ureC (BkAM31D_24560); urease subunit beta: ureB (BkAM31D_24555); urease subunit gamma: ureA (BkAM31D_24550).
  HCO3- <=> CO2. HCO3- + H+ <=> CO2 + H2O (R10092, EC 4.2.1.1). Catalysed by carbonic anhydrase: can (BkAM31D_12965), mtcA1 (BkAM31D_19175).
  (S)-Ureidoglycine <=> Glycine. (S)-Ureidoglycine + Glyoxylate <=> Glycine + Oxalureate (R10908, EC 2.6.1.112). Catalysed by (S)-ureidoglycine---glyoxylate transaminase: pucG (BkAM31D_03180).
  Starch <=> Dextrin. Starch <=> Dextrin + Maltose (R02112, EC 3.2.1.133). Catalysed by cyclomaltodextrinase / maltogenic alpha-amylase / neopullulanase: amyB (BkAM31D_22465).
  Cyclomaltodextrin <=> Maltodextrin. Cyclomaltodextrin + H2O <=> Maltodextrin (R03122, EC 3.2.1.54). Catalysed by cyclomaltodextrinase / maltogenic alpha-amylase / neopullulanase: amyB.
  Maltodextrin <=> Maltose. Maltodextrin + H2O <=> Maltose (R11262, EC 3.2.1.133). Catalysed by cyclomaltodextrinase / maltogenic alpha-amylase / neopullulanase: amyB.
  Maltose <=> D-Glucose. Maltose + H2O <=> 2 D-Glucose (R00028, EC 3.2.1.20). Catalysed by alpha-glucosidase: malL_1, malL_3.
  S-Adenosyl-L-homocysteine <=> S-Inosyl-L-homocysteine. S-Adenosyl-L-homocysteine + H2O <=> S-Inosyl-L-homocysteine + Ammonia (R00193, EC 3.5.4.28). Catalysed by 5-methylthioadenosine/S-adenosylhomocysteine deaminase: mtaD_1, mtaD_2.
  Tetrahydrobiopterin <=> 7,8-Dihydrobiopterin. Tetrahydrobiopterin + NADP+ <=> 7,8-Dihydrobiopterin + NADPH + H+ (R11765, EC 1.5.1.3). Catalysed by dihydrofolate reductase: dfrA.
  Naringenin <=> Naringenin 7-O-beta-D-glucoside. Naringenin 7-O-beta-D-glucoside + H2O <=> Naringenin + beta-D-Glucose (R13081, EC 3.2.1.21). Catalysed by beta-glucosidase: bglX.
  N-Acetylneuraminate <=> N-Acetyl-D-mannosamine. N-Acetylneuraminate <=> N-Acetyl-D-mannosamine + Pyruvate (R01811, EC 4.1.3.3). Catalysed by N-acetylneuraminate lyase: nanA_2 (BkAM31D_08250).
  Tyramine <=> 4-Hydroxyphenylacetaldehyde. Tyramine + H2O + Oxygen <=> 4-Hydroxyphenylacetaldehyde + Ammonia + Hydrogen peroxide (R02382, EC 1.4.3.4). Catalysed by monoamine oxidase: puo.
  (S)-4-Hydroxymandelonitrile <=> Dhurrin. Dhurrin + H2O <=> (S)-4-Hydroxymandelonitrile + beta-D-Glucose (R10035, EC 3.2.1.21). Catalysed by beta-glucosidase: bglX.
  Galactosylceramide <=> GM4. Galactosylceramide + N-Acetylneuraminate <=> GM4 + H2O (R04018, EC 3.2.1.18). Catalysed by sialidase-1: nanA_1 (BkAM31D_08205).
  Reduced FMN <=> FMN. Reduced FMN + NADP+ <=> FMN + NADPH + H+ (R05706, EC 1.5.1.38). Catalysed by FMN reductase: BkAM31D_11875; FMN reductase (NADPH): nfrA1 (BkAM31D_04205).
  Reduced FMN <=> Dimethylbenzimidazole. Reduced FMN + Oxygen <=> Dimethylbenzimidazole + D-Erythrose 4-phosphate + H2O (R09083, EC 1.13.11.79). Catalysed by 5,6-dimethylbenzimidazole synthase: bluB (BkAM31D_09100).
  Reduced FMN <=> Prenylated FMNH2. Dimethylallyl phosphate + Reduced FMN <=> Prenylated FMNH2 + Orthophosphate (R11225, EC 2.5.1.129). Catalysed by flavin prenyltransferase: BkAM31D_10970.
  S-(Hydroxymethyl)glutathione <=> S-Formylglutathione. S-(Hydroxymethyl)glutathione + NAD+ <=> S-Formylglutathione + NADH + H+ (R06983, EC 1.1.1.284). Catalysed by S-(hydroxymethyl)glutathione dehydrogenase / alcohol dehydrogenase: fdm, fdhA_1, fdhA_2, fdhA_3, frmA.
  S-Formylglutathione <=> Formate. S-Formylglutathione + H2O <=> Formate + Glutathione (R00527, EC 3.1.2.12). Catalysed by S-formylglutathione hydrolase: BkAM31D_23190.
  Molybdoenzyme molybdenum cofactor <=> Guanylyl molybdenum cofactor. Molybdoenzyme molybdenum cofactor + GTP <=> Guanylyl molybdenum cofactor + Diphosphate (R11581, EC 2.7.7.77). Catalysed by molybdenum cofactor guanylyltransferase: mobA (BkAM31D_03990), BkAM31D_12155.
  Molybdoenzyme molybdenum cofactor <=> Cytidylyl molybdenum cofactor. Molybdoenzyme molybdenum cofactor + CTP <=> Cytidylyl molybdenum cofactor + Diphosphate (R11582, EC 2.7.7.76). Catalysed by molybdenum cofactor cytidylyltransferase: nboR (BkAM31D_03150).
  Dopamine <=> 3,4-Dihydroxyphenylacetaldehyde. Dopamine + H2O + Oxygen <=> 3,4-Dihydroxyphenylacetaldehyde + Ammonia + Hydrogen peroxide (R04300, EC 1.4.3.4). Catalysed by monoamine oxidase: puo.
  3-Methoxytyramine <=> 3-Methoxy-4-hydroxyphenylacetaldehyde. 3-Methoxytyramine + H2O + Oxygen <=> 3-Methoxy-4-hydroxyphenylacetaldehyde + Hydrogen peroxide + Ammonia (R04890, EC 1.4.3.4). Catalysed by monoamine oxidase: puo.
  5-Oxoproline <=> L-Glutamate. ATP + 5-Oxoproline + 2 H2O <=> ADP + Orthophosphate + L-Glutamate (R00251, EC 3.5.2.9). Catalysed by 5-oxoprolinase (ATP-hydrolysing) subunit A: BkAM31D_01200.
  Propanoate <=> Propanoyl-CoA. ATP + Propanoate + CoA <=> AMP + Diphosphate + Propanoyl-CoA (R00925, EC 6.2.1.1). Catalysed by acetyl-CoA synthetase: acsA_1, acsA_2, acsA_3.
  Propanoate <=> Propanoyl-CoA. Acetyl-CoA + Propanoate <=> Acetate + Propanoyl-CoA (R00928, EC 2.8.3.1). Catalysed by propionate CoA-transferase: ydiF.
  Propanoate <=> Propanoyl phosphate. ATP + Propanoate <=> ADP + Propanoyl phosphate (R01353, EC 2.7.2.1). Catalysed by acetate kinase: ackA.
  D-Tagatose 6-phosphate <=> D-Tagatose 1,6-bisphosphate. D-Tagatose 6-phosphate + ATP <=> D-Tagatose 1,6-bisphosphate + ADP (R03236, EC 2.7.1.11). Catalysed by 6-phosphofructokinase 1: pfkA_1, pfkA_2, pfkA_3.
  D-Tagatose 6-phosphate <=> D-Tagatose 1,6-bisphosphate. CTP + D-Tagatose 6-phosphate <=> CDP + D-Tagatose 1,6-bisphosphate (R03237, EC 2.7.1.11). Catalysed by 6-phosphofructokinase 1: pfkA_1, pfkA_2, pfkA_3.
  D-Tagatose 6-phosphate <=> D-Tagatose 1,6-bisphosphate. UTP + D-Tagatose 6-phosphate <=> UDP + D-Tagatose 1,6-bisphosphate (R03238, EC 2.7.1.11). Catalysed by 6-phosphofructokinase 1: pfkA_1, pfkA_2, pfkA_3.
  D-Tagatose 6-phosphate <=> D-Tagatose 1,6-bisphosphate. ITP + D-Tagatose 6-phosphate <=> IDP + D-Tagatose 1,6-bisphosphate (R03239, EC 2.7.1.11). Catalysed by 6-phosphofructokinase 1: pfkA_1, pfkA_2, pfkA_3.
  myo-Inositol 4-phosphate <=> myo-Inositol. myo-Inositol 4-phosphate + H2O <=> myo-Inositol + Orthophosphate (R01186, EC 3.1.3.25). Catalysed by myo-inositol-1(or 4)-monophosphatase: suhB.
  Glycerone <=> Glycerone phosphate. Phosphoenolpyruvate + Glycerone <=> Pyruvate + Glycerone phosphate (R01012, EC 2.7.1.121). Catalysed by phosphoenolpyruvate---glycerone phosphotransferase subunit DhaK: dhaK_1 (BkAM31D_09820), dhaK_2 (BkAM31D_22930); phosphoenolpyruvate---glycerone phosphotransferase subunit DhaL: dhaL_1 (BkAM31D_09825), dhaL_2 (BkAM31D_22925).
  Agmatine <=> N-Carbamoylputrescine. Agmatine + H2O <=> N-Carbamoylputrescine + Ammonia (R01416, EC 3.5.3.12). Catalysed by agmatine deiminase: aguA (BkAM31D_24925).
  N-Carbamoylputrescine <=> Putrescine. N-Carbamoylputrescine + H2O <=> Putrescine + CO2 + Ammonia (R01152, EC 3.5.1.53). Catalysed by N-carbamoylputrescine amidase: BkAM31D_24920.
  4-Aminobutyraldehyde <=> 4-Aminobutanoate. 4-Aminobutyraldehyde + NADP+ + H2O <=> 4-Aminobutanoate + NADPH + H+ (R01986, EC 1.2.1.3). Catalysed by aldehyde dehydrogenase (NAD+): gbsA_2.
  4-Aminobutyraldehyde <=> 4-Aminobutanoate. 4-Aminobutyraldehyde + NAD+ + H2O <=> 4-Aminobutanoate + NADH + H+ (R02549, EC 1.2.1.3). Catalysed by aldehyde dehydrogenase (NAD+): gbsA_2.
  Carboxyspermidine <=> Spermidine. Carboxyspermidine <=> Spermidine + CO2 (R09081, EC 4.1.1.96). Catalysed by carboxynorspermidine decarboxylase: nspC.
  Agmatine <=> N1-[(S)-3-amino-3-carboxypropyl]agmatine. N1-[(S)-3-amino-3-carboxypropyl]agmatine + NADP+ + H2O <=> Agmatine + L-Aspartate 4-semialdehyde + NADPH + H+ (R13291, EC 1.5.1.55). Catalysed by carboxyaminopropylagmatine dehydrogenase: BkAM31D_09160.
  N1-[(S)-3-amino-3-carboxypropyl]agmatine <=> N1-(3-Aminopropyl)agmatine. N1-[(S)-3-amino-3-carboxypropyl]agmatine <=> N1-(3-Aminopropyl)agmatine + CO2 (R13284, EC 4.1.1.127). Catalysed by carboxyaminopropylagmatine decarboxylase: nspC.
  5-Hydroxy-N-formylkynurenine <=> 5-Hydroxykynurenine. 5-Hydroxy-N-formylkynurenine + H2O <=> 5-Hydroxykynurenine + Formate (R04911, EC 3.5.1.9). Catalysed by arylformamidase: kynB_3.
  L-Noradrenaline <=> 3,4-Dihydroxymandelaldehyde. L-Noradrenaline + H2O + Oxygen <=> 3,4-Dihydroxymandelaldehyde + Ammonia + Hydrogen peroxide (R02532, EC 1.4.3.4). Catalysed by monoamine oxidase: puo.
  3,4-Dihydroxymandelaldehyde <=> L-Adrenaline. L-Adrenaline + H2O + Oxygen <=> 3,4-Dihydroxymandelaldehyde + Methylamine + Hydrogen peroxide (R02919, EC 1.4.3.4). Catalysed by monoamine oxidase: puo.
  L-Metanephrine <=> 3-Methoxy-4-hydroxyphenylglycolaldehyde. L-Metanephrine + H2O + Oxygen <=> 3-Methoxy-4-hydroxyphenylglycolaldehyde + Hydrogen peroxide + Methylamine (R04894, EC 1.4.3.4). Catalysed by monoamine oxidase: puo.
  3,4-Dihydroxymandelaldehyde <=> 3,4-Dihydroxyphenylethyleneglycol. 3,4-Dihydroxyphenylethyleneglycol + NAD+ <=> 3,4-Dihydroxymandelaldehyde + NADH + H+ (R04880, EC 1.1.1.1). Catalysed by S-(hydroxymethyl)glutathione dehydrogenase / alcohol dehydrogenase: fdm, fdhA_1, fdhA_2, fdhA_3, frmA; alcohol dehydrogenase, propanol-preferring: adh.
  L-Normetanephrine <=> 3-Methoxy-4-hydroxyphenylglycolaldehyde. L-Normetanephrine + H2O + Oxygen <=> 3-Methoxy-4-hydroxyphenylglycolaldehyde + Ammonia + Hydrogen peroxide (R04893, EC 1.4.3.4). Catalysed by monoamine oxidase: puo.
  Creatinine <=> Creatine. Creatinine + H2O <=> Creatine (R01884, EC 3.5.2.10). Catalysed by creatinine amidohydrolase: crnA (BkAM31D_20450).
  Creatinine <=> N-Methylhydantoin. Creatinine + H2O <=> N-Methylhydantoin + Ammonia (R02922, EC 3.5.4.21). Catalysed by cytosine/creatinine deaminase: codA_1, codA_2, codA_3.
  L-Glutamate 5-semialdehyde <=> L-Glutamate. L-Glutamate 5-semialdehyde + NAD+ + H2O <=> L-Glutamate + NADH + H+ (R00245, EC 1.2.1.88). Catalysed by 1-pyrroline-5-carboxylate dehydrogenase: rocA1_1, rocA1_2.
  3'-Phosphoadenylyl sulfate <=> Adenylyl sulfate. 3'-Phosphoadenylyl sulfate + H2O <=> Adenylyl sulfate + Orthophosphate (R00508, EC 3.1.3.7). Catalysed by bifunctional oligoribonuclease and PAP phosphatase NrnA: nrnA_1 (BkAM31D_18730).
  Raffinose <=> Melibiose. Raffinose + H2O <=> Melibiose + D-Fructose (R02410, EC 3.2.1.26). Catalysed by beta-fructofuranosidase: sacA_1, sacA_2.
  Stachyose <=> D-Gal alpha 1->6D-Gal alpha 1->6D-Glucose. Stachyose + H2O <=> D-Gal alpha 1->6D-Gal alpha 1->6D-Glucose + D-Fructose (R03635, EC 3.2.1.26). Catalysed by beta-fructofuranosidase: sacA_1, sacA_2.
  sn-Glycerol 3-phosphate <=> Glycerone phosphate. sn-Glycerol 3-phosphate + NAD+ <=> Glycerone phosphate + NADH + H+ (R00842, EC 1.1.1.94). Catalysed by glycerol-3-phosphate dehydrogenase (NAD(P)+): gpsA (BkAM31D_10925).
  sn-Glycerol 3-phosphate <=> Glycerone phosphate. sn-Glycerol 3-phosphate + NADP+ <=> Glycerone phosphate + NADPH + H+ (R00844, EC 1.1.1.94). Catalysed by glycerol-3-phosphate dehydrogenase (NAD(P)+): gpsA.
  sn-Glycerol 3-phosphate <=> Glycerol. ATP + Glycerol <=> ADP + sn-Glycerol 3-phosphate (R00847, EC 2.7.1.30). Catalysed by glycerol kinase: glpK (BkAM31D_04060).
  sn-Glycerol 3-phosphate <=> 1-Acyl-sn-glycerol 3-phosphate. Acyl phosphate + sn-Glycerol 3-phosphate <=> 1-Acyl-sn-glycerol 3-phosphate + Orthophosphate (R12241, EC 2.3.1.275). Catalysed by acyl phosphate:glycerol-3-phosphate acyltransferase: plsY (BkAM31D_10920).
  1,2-Diacyl-sn-glycerol <=> Phosphatidate. ATP + 1,2-Diacyl-sn-glycerol <=> ADP + Phosphatidate (R02240, EC 2.7.1.107). Catalysed by diacylglycerol kinase (ATP): dagK (BkAM31D_02110), ytlR (BkAM31D_17405).
  Diglucosyldiacylglycerol <=> Glycerophosphoglycoglycerolipid. Phosphatidylglycerol + Diglucosyldiacylglycerol <=> 1,2-Diacyl-sn-glycerol + Glycerophosphoglycoglycerolipid (R05081, EC 2.7.8.20). Catalysed by lipoteichoic acid synthase: ltaS2_1 (BkAM31D_01760), ltaS2_2 (BkAM31D_04400).
  alpha-Kojibiosyldiacylglycerol <=> Glycerophosphoglycoglycerolipid. Phosphatidylglycerol + alpha-Kojibiosyldiacylglycerol <=> 1,2-Diacyl-sn-glycerol + Glycerophosphoglycoglycerolipid (R10849, EC 2.7.8.20). Catalysed by lipoteichoic acid synthase: ltaS2_1, ltaS2_2.
  N-Acetyl-D-glucosamine 6-phosphate <=> D-Glucosamine 6-phosphate. N-Acetyl-D-glucosamine 6-phosphate + H2O <=> D-Glucosamine 6-phosphate + Acetate (R02059, EC 3.5.1.25). Catalysed by N-acetylglucosamine-6-phosphate deacetylase: nagA_1 (BkAM31D_08200), nagA_2 (BkAM31D_22485), nagA_3 (BkAM31D_22595).
  N-Acetyl-D-glucosamine 6-phosphate <=> N-Acetyl-D-mannosamine 6-phosphate (R02087, EC 5.1.3.9). Catalysed by N-acylglucosamine-6-phosphate 2-epimerase: nanE (BkAM31D_08215).
  3-(Methylthio)propanoate <=> 1,2-Dihydroxy-5-(methylthio)pent-1-en-3-one. 1,2-Dihydroxy-5-(methylthio)pent-1-en-3-one + Oxygen <=> 3-(Methylthio)propanoate + Formate + CO (R07363, EC 1.13.11.53). Catalysed by 1,2-dihydroxy-3-keto-5-methylthiopentene dioxygenase: mtnD.
  Pectate <=> 4-(4-Deoxy-alpha-D-gluc-4-enuronosyl)-D-galacturonate. Pectate <=> 4-(4-Deoxy-alpha-D-gluc-4-enuronosyl)-D-galacturonate + Pectate (R02361, EC 4.2.2.9). Catalysed by pectate disaccharide-lyase: pelX (BkAM31D_11885).
  5-Dehydro-4-deoxy-D-glucuronate <=> (4S)-4,6-Dihydroxy-2,5-dioxohexanoate (R04383, EC 5.3.1.17). Catalysed by 4-deoxy-L-threo-5-hexosulose-uronate ketol-isomerase: kduI (BkAM31D_06465).
  4-Deoxy-L-threo-hex-4-enopyranuronate <=> 5-Dehydro-4-deoxy-D-glucuronate (R13196, EC 4.2.99.25). Catalysed by unsaturated pyranuronate lyase: BkAM31D_06530.
  CDP-diacylglycerol <=> Phosphatidylglycerophosphate. CDP-diacylglycerol + sn-Glycerol 3-phosphate <=> CMP + Phosphatidylglycerophosphate (R01801, EC 2.7.8.5). Catalysed by CDP-diacylglycerol---glycerol-3-phosphate 3-phosphatidyltransferase: pgsA_2 (BkAM31D_14425).

The pathway described above: Metabolic pathways - Halalkalibacter krulwichiae
KEGG pathway bkw01100
